# Metabolic pathways - Psychrobacter sp. P2G3 (part 7 of 7)
KEGG pathway pspg01100
Organism: Psychrobacter sp. P2G3 (Prokaryotes > Bacteria > other Gammaproteobacteria > Psychrobacter)
Genes are placed on KEGG's reference pathway by orthology. The organism may not use every step.

## Further reactions
  3,4-Dihydroxymandelaldehyde <=> 3,4-Dihydroxyphenylethyleneglycol. 3,4-Dihydroxyphenylethyleneglycol + NAD+ <=> 3,4-Dihydroxymandelaldehyde + NADH + H+ (R04880, EC 1.1.1.1). Catalysed by S-(hydroxymethyl)glutathione dehydrogenase / alcohol dehydrogenase: AK823_10210; alcohol dehydrogenase, propanol-preferring: AK823_09560.
  L-Normetanephrine <=> 3-Methoxy-4-hydroxyphenylglycolaldehyde. L-Normetanephrine + H2O + Oxygen <=> 3-Methoxy-4-hydroxyphenylglycolaldehyde + Ammonia + Hydrogen peroxide (R04893, EC 1.4.3.4). Catalysed by monoamine oxidase: AK823_07630, AK823_07645.
  Creatinine <=> N-Methylhydantoin. Creatinine + H2O <=> N-Methylhydantoin + Ammonia (R02922, EC 3.5.4.21). Catalysed by cytosine/creatinine deaminase: AK823_11610.
  N-Methylhydantoin <=> N-Carbamoylsarcosine. ATP + N-Methylhydantoin + 2 H2O <=> ADP + Orthophosphate + N-Carbamoylsarcosine (R03187, EC 3.5.2.14). Catalysed by N-methylhydantoinase A: AK823_04100; N-methylhydantoinase B: AK823_04105.
  L-Glutamate 5-semialdehyde <=> L-Glutamate. L-Glutamate 5-semialdehyde + NAD+ + H2O <=> L-Glutamate + NADH + H+ (R00245, EC 1.2.1.88). Catalysed by RHH-type transcriptional regulator, proline utilization regulon repressor / proline dehydrogenase / delta 1-pyrroline-5-carboxylate dehydrogenase: AK823_07595.
  sn-Glycerol 3-phosphate <=> Glycerol. ATP + Glycerol <=> ADP + sn-Glycerol 3-phosphate (R00847, EC 2.7.1.30). Catalysed by glycerol kinase: glpK (AK823_08145).
  1-Organyl-2-lyso-sn-glycero-3-phosphocholine <=> 1-Radyl-2-acyl-sn-glycero-3-phosphocholine. 1-Radyl-2-acyl-sn-glycero-3-phosphocholine + H2O <=> 1-Organyl-2-lyso-sn-glycero-3-phosphocholine + Carboxylate (R07387, EC 3.1.1.4). Catalysed by phospholipase A1/A2: AK823_01585.
  1,2-Diacyl-sn-glycerol <=> Phosphatidate. ATP + 1,2-Diacyl-sn-glycerol <=> ADP + Phosphatidate (R02240, EC 2.7.1.107). Catalysed by diacylglycerol kinase (ATP): AK823_06870.
  Ethanolamine <=> Acetaldehyde. Ethanolamine <=> Acetaldehyde + Ammonia (R00749, EC 4.3.1.7). Catalysed by ethanolamine ammonia-lyase large subunit: AK823_09570; ethanolamine ammonia-lyase small subunit: AK823_09575.
  CDP-diacylglycerol <=> Phosphatidylglycerophosphate. CDP-diacylglycerol + sn-Glycerol 3-phosphate <=> CMP + Phosphatidylglycerophosphate (R01801, EC 2.7.8.5). Catalysed by CDP-diacylglycerol---glycerol-3-phosphate 3-phosphatidyltransferase: AK823_01255.
  Phosphatidylglycerophosphate <=> Phosphatidylglycerol. Phosphatidylglycerophosphate + H2O <=> Phosphatidylglycerol + Orthophosphate (R02029, EC 3.1.3.27). Catalysed by phosphatidylglycerophosphatase A: AK823_13100.
  Cardiolipin <=> Phosphatidylglycerol. 2 Phosphatidylglycerol <=> Cardiolipin + Glycerol (R07390, EC 2.7.8.-). Catalysed by cardiolipin synthase A/B: AK823_08765, AK823_12970.
  Cardiolipin <=> Phosphatidylglycerol. Phosphatidylglycerol + Phosphatidylethanolamine <=> Cardiolipin + Ethanolamine (R11062, EC 2.7.8.-). Catalysed by cardiolipin synthase C: AK823_09090.
  D-Glucose 6-phosphate <=> D-Fructose 6-phosphate (R00771, EC 5.3.1.9). Catalysed by glucose-6-phosphate isomerase: AK823_00715.
  Glutathione <=> Cys-Gly. Glutathione + H2O <=> Cys-Gly + L-Glutamate (R00494, EC 3.4.19.13). Catalysed by gamma-glutamyltranspeptidase / glutathione hydrolase: ggt (AK823_06725).
  Cys-Gly <=> Glycine + L-Cysteine. Cys-Gly + H2O <=> L-Cysteine + Glycine (R00899, EC 3.4.11.1, 3.4.11.2). Catalysed by leucyl aminopeptidase: AK823_00280; aminopeptidase N: AK823_05785.
  Glutathione <=> (5-L-Glutamyl)-L-amino acid. Glutathione + L-Amino acid <=> Cys-Gly + (5-L-Glutamyl)-L-amino acid (R01262, EC 2.3.2.2). Catalysed by gamma-glutamyltranspeptidase / glutathione hydrolase: ggt.
  Glutathione <=> R-S-Glutathione. RX + Glutathione <=> Halide + R-S-Glutathione (R03522, EC 2.5.1.18). Catalysed by glutathione S-transferase: AK823_02395, AK823_03885, AK823_05220, AK823_05655, AK823_08700, AK823_10560, AK823_12120.
  R-S-Glutathione <=> R-S-Cysteinylglycine. R-S-Glutathione + H2O <=> R-S-Cysteinylglycine + L-Glutamate (R03916, EC 2.3.2.2). Catalysed by gamma-glutamyltranspeptidase / glutathione hydrolase: ggt.
  R-S-Cysteinylglycine <=> S-Substituted L-cysteine. R-S-Cysteinylglycine + H2O <=> S-Substituted L-cysteine + Glycine (R04951, EC 3.4.11.1, 3.4.11.2). Catalysed by leucyl aminopeptidase: AK823_00280; aminopeptidase N: AK823_05785.
  Glutathione disulfide <=> Glutathione. 2 Glutathione + NADP+ <=> Glutathione disulfide + NADPH + H+ (R00115, EC 1.8.1.7). Catalysed by glutathione reductase (NADPH): AK823_10840.
  Glutathione disulfide <=> Glutathione. Hydrogen peroxide + 2 Glutathione <=> Glutathione disulfide + 2 H2O (R00274, EC 1.11.1.9). Catalysed by glutathione peroxidase: AK823_04020.
  Nitroalkane <=> Nitrite. Ethylnitronate + Oxygen + Reduced FMN <=> Acetaldehyde + Nitrite + FMN + H2O (R00025, EC 1.13.12.16). Catalysed by nitronate monooxygenase: AK823_00140.
  L-Asparagine <=> L-Aspartate. L-Asparagine + H2O <=> L-Aspartate + Ammonia (R00485, EC 3.5.1.1). Catalysed by L-asparaginase: AK823_08835.
  ITP <=> IMP. ITP + H2O <=> IMP + Diphosphate (R00720, EC 3.6.1.66). Catalysed by XTP/dITP diphosphohydrolase: AK823_12240; nucleoside triphosphate diphosphatase: AK823_00730.
  ITP <=> IDP. ATP + IDP <=> ADP + ITP (R00722, EC 2.7.4.6). Catalysed by nucleoside-diphosphate kinase: AK823_04745.
  Ethanol <=> Acetaldehyde. Ethanol + NAD+ <=> Acetaldehyde + NADH + H+ (R00754, EC 1.1.1.1). Catalysed by S-(hydroxymethyl)glutathione dehydrogenase / alcohol dehydrogenase: AK823_10210; alcohol dehydrogenase, propanol-preferring: AK823_09560.
  O-Acetyl-L-homoserine <=> L-Homocysteine. O-Acetyl-L-homoserine + Hydrogen sulfide <=> L-Homocysteine + Acetate (R01287, EC 2.5.1.49). Catalysed by O-acetylhomoserine (thiol)-lyase: AK823_12105.
  Acyl-[acyl-carrier protein] <=> trans-2,3-Dehydroacyl-[acyl-carrier protein]. Acyl-[acyl-carrier protein] + NADP+ <=> trans-2,3-Dehydroacyl-[acyl-carrier protein] + NADPH + H+ (R01404, EC 1.3.1.10). Catalysed by enoyl-[acyl-carrier protein] reductase I: AK823_06240.
  5-Methylcytosine <=> Thymine. 5-Methylcytosine + H2O <=> Thymine + Ammonia (R01411, EC 3.5.4.1). Catalysed by cytosine/creatinine deaminase: AK823_11610.
  Cob(I)alamin <=> Cobamide coenzyme. ATP + Cob(I)alamin <=> Triphosphate + Cobamide coenzyme (R01492, EC 2.5.1.17). Catalysed by cob(I)alamin adenosyltransferase: AK823_05625.
  Deoxycytidine <=> dCMP. dCMP + H2O <=> Deoxycytidine + Orthophosphate (R01664, EC 3.1.3.5). Catalysed by 5'-nucleotidase: AK823_12375; 5'/3'-nucleotidase: AK823_04805.
  Pyridoxal <=> Pyridoxamine. Pyridoxamine + H2O + Oxygen <=> Pyridoxal + Ammonia + Hydrogen peroxide (R01710, EC 1.4.3.5). Catalysed by pyridoxamine 5'-phosphate oxidase: AK823_05650.
  Pyridoxal <=> Pyridoxine. Pyridoxine + Oxygen <=> Pyridoxal + Hydrogen peroxide (R01711, EC 1.4.3.5). Catalysed by pyridoxamine 5'-phosphate oxidase: AK823_05650.
  (R)-S-Lactoylglutathione <=> (R)-Lactate. (R)-S-Lactoylglutathione + H2O <=> Glutathione + (R)-Lactate (R01736, EC 3.1.2.6). Catalysed by hydroxyacylglutathione hydrolase: AK823_06200.
  O-Acetyl-L-homoserine <=> L-Homoserine. Acetyl-CoA + L-Homoserine <=> CoA + O-Acetyl-L-homoserine (R01776, EC 2.3.1.31). Catalysed by homoserine O-acetyltransferase/O-succinyltransferase: AK823_02445.
  O-Acetyl-L-homoserine <=> L-Homocysteine. O-Acetyl-L-homoserine + Thiosulfate + Thioredoxin + H+ <=> L-Homocysteine + Sulfite + Thioredoxin disulfide + Acetate (R02026). Catalysed by O-acetylhomoserine (thiol)-lyase: AK823_12105.
  Imidazole-4-acetaldehyde <=> Imidazole-4-acetate. Imidazole-4-acetaldehyde + NAD+ + H2O <=> Imidazole-4-acetate + NADH + H+ (R04065, EC 1.2.1.3). Catalysed by aldehyde dehydrogenase (NAD+): AK823_05680.
  N-Methylhistamine <=> Methylimidazole acetaldehyde. N-Methylhistamine + H2O + Oxygen <=> Methylimidazole acetaldehyde + Ammonia + Hydrogen peroxide (R04674, EC 1.4.3.4). Catalysed by monoamine oxidase: AK823_07630, AK823_07645.
  Arachidonate <=> Phosphatidylcholine. Phosphatidylcholine + H2O <=> 1-Acyl-sn-glycero-3-phosphocholine + Arachidonate (R01317, EC 3.1.1.4). Catalysed by phospholipase A1/A2: AK823_01585.
  Nicotinamide-beta-riboside <=> Nicotinamide D-ribonucleotide. Nicotinamide D-ribonucleotide + H2O <=> Nicotinamide-beta-riboside + Orthophosphate (R02323, EC 3.1.3.5). Catalysed by 5'-nucleotidase: AK823_12375; 5'/3'-nucleotidase: AK823_04805.
  Nicotinamide D-ribonucleotide <=> NAD+. NAD+ + H2O <=> AMP + Nicotinamide D-ribonucleotide (R00103, EC 3.6.1.22, 3.6.1.9). Catalysed by NAD+ diphosphatase: AK823_04585; nucleoside triphosphate diphosphatase: AK823_00730.
  Nicotinamide D-ribonucleotide <=> NAD+. ATP + Nicotinamide D-ribonucleotide <=> Diphosphate + NAD+ (R00137, EC 2.7.7.1, 2.7.7.18). Catalysed by nicotinate-nucleotide adenylyltransferase: AK823_01305; HTH-type transcriptional regulator, transcriptional repressor of NAD biosynthesis genes: AK823_11305; bifunctional NMN adenylyltransferase/nudix hydrolase: AK823_12130.
  Nicotinamide D-ribonucleotide <=> Nicotinamide. Nicotinamide D-ribonucleotide + Diphosphate <=> Nicotinamide + 5-Phospho-alpha-D-ribose 1-diphosphate (R01271, EC 2.4.2.12). Catalysed by nicotinamide phosphoribosyltransferase: AK823_12135.
  Nicotinamide D-ribonucleotide <=> Nicotinate D-ribonucleotide. Nicotinamide D-ribonucleotide + H2O <=> Nicotinate D-ribonucleotide + Ammonia (R02322, EC 3.5.1.42). Catalysed by nicotinamide-nucleotide amidase: AK823_13850.
  Nicotinamide-beta-riboside <=> Nicotinamide D-ribonucleotide. ATP + Nicotinamide-beta-riboside <=> ADP + Nicotinamide D-ribonucleotide (R02324, EC 2.7.1.22). Catalysed by HTH-type transcriptional regulator, transcriptional repressor of NAD biosynthesis genes: AK823_11305.
  Deoxyuridine <=> dUMP. dUMP + H2O <=> Deoxyuridine + Orthophosphate (R02102, EC 3.1.3.5). Catalysed by 5'-nucleotidase: AK823_12375; 5'/3'-nucleotidase: AK823_04805.
  (R)-S-Lactoylglutathione <=> Methylglyoxal. (R)-S-Lactoylglutathione <=> Glutathione + Methylglyoxal (R02530, EC 4.4.1.5). Catalysed by lactoylglutathione lyase: AK823_01470.
  beta-D-Fructose 6-phosphate <=> alpha-D-Glucose 6-phosphate. alpha-D-Glucose 6-phosphate <=> beta-D-Fructose 6-phosphate (R02740, EC 5.3.1.9). Catalysed by glucose-6-phosphate isomerase: AK823_00715.
  3-Oxoacyl-[acyl-carrier protein] <=> (3R)-3-Hydroxyacyl-[acyl-carrier protein]. (3R)-3-Hydroxyacyl-[acyl-carrier protein] + NADP+ <=> 3-Oxoacyl-[acyl-carrier protein] + NADPH + H+ (R02767, EC 1.1.1.100). Catalysed by 3-oxoacyl-[acyl-carrier protein] reductase: AK823_00675, fabG, AK823_11900.
  (3R)-3-Hydroxyacyl-[acyl-carrier protein] <=> trans-2,3-Dehydroacyl-[acyl-carrier protein]. (3R)-3-Hydroxyacyl-[acyl-carrier protein] <=> trans-2,3-Dehydroacyl-[acyl-carrier protein] + H2O (R10208, EC 4.2.1.59). Catalysed by 3-hydroxyacyl-[acyl-carrier-protein] dehydratase: AK823_08615.
  UDP-N-acetylmuramoyl-L-alanine <=> UDP-N-acetylmuramoyl-L-alanyl-D-glutamate. ATP + UDP-N-acetylmuramoyl-L-alanine + D-Glutamate <=> ADP + Orthophosphate + UDP-N-acetylmuramoyl-L-alanyl-D-glutamate (R02783, EC 6.3.2.9). Catalysed by UDP-N-acetylmuramoylalanine--D-glutamate ligase: murD (AK823_12820).
  UDP-N-acetylmuramoyl-L-alanyl-gamma-D-glutamyl-L-lysine <=> UDPMurNAc(oyl-L-Ala-D-gamma-Glu-L-Lys-D-Ala-D-Ala). ATP + UDP-N-acetylmuramoyl-L-alanyl-gamma-D-glutamyl-L-lysine + D-Alanyl-D-alanine <=> ADP + Orthophosphate + UDPMurNAc(oyl-L-Ala-D-gamma-Glu-L-Lys-D-Ala-D-Ala) (R04573, EC 6.3.2.10). Catalysed by UDP-N-acetylmuramoyl-tripeptide--D-alanyl-D-alanine ligase: AK823_12985.
  UDPMurNAc(oyl-L-Ala-D-gamma-Glu-L-Lys-D-Ala-D-Ala) <=> MurAc(oyl-L-Ala-D-gamma-Glu-L-Lys-D-Ala-D-Ala)-diphospho-undecaprenol. UDPMurNAc(oyl-L-Ala-D-gamma-Glu-L-Lys-D-Ala-D-Ala) + di-trans,poly-cis-Undecaprenyl phosphate <=> UMP + MurAc(oyl-L-Ala-D-gamma-Glu-L-Lys-D-Ala-D-Ala)-diphospho-undecaprenol (R05629, EC 2.7.8.13). Catalysed by phospho-N-acetylmuramoyl-pentapeptide-transferase: AK823_12980.
  MurAc(oyl-L-Ala-D-gamma-Glu-L-Lys-D-Ala-D-Ala)-diphospho-undecaprenol <=> Undecaprenyl-diphospho-N-acetylmuramoyl-(N-acetylglucosamine)-L-alanyl-gamma-D-glutamyl-L-lysyl-D-alanyl-D-alanine. MurAc(oyl-L-Ala-D-gamma-Glu-L-Lys-D-Ala-D-Ala)-diphospho-undecaprenol + UDP-N-acetyl-alpha-D-glucosamine <=> Undecaprenyl-diphospho-N-acetylmuramoyl-(N-acetylglucosamine)-L-alanyl-gamma-D-glutamyl-L-lysyl-D-alanyl-D-alanine + UDP (R05662, EC 2.4.1.227). Catalysed by UDP-N-acetylglucosamine--N-acetylmuramyl-(pentapeptide) pyrophosphoryl-undecaprenol N-acetylglucosamine transferase: murG.
  XTP <=> Xanthosine 5'-phosphate. XTP + H2O <=> Xanthosine 5'-phosphate + Diphosphate (R02720, EC 3.6.1.66). Catalysed by XTP/dITP diphosphohydrolase: AK823_12240.
  5-Hydroxyindoleacetaldehyde <=> Serotonin. Serotonin + H2O + Oxygen <=> 5-Hydroxyindoleacetaldehyde + Ammonia + Hydrogen peroxide (R02908, EC 1.4.3.4). Catalysed by monoamine oxidase: AK823_07630, AK823_07645.
  Pantetheine <=> Pantetheine 4'-phosphate. ATP + Pantetheine <=> ADP + Pantetheine 4'-phosphate (R02971, EC 2.7.1.33). Catalysed by type III pantothenate kinase: AK823_02025.
  UDP-N-acetylmuramoyl-L-alanine <=> UDP-N-acetylmuramate. ATP + UDP-N-acetylmuramate + L-Alanine <=> ADP + Orthophosphate + UDP-N-acetylmuramoyl-L-alanine (R03193, EC 6.3.2.8). Catalysed by UDP-N-acetylmuramate--alanine ligase: murC (AK823_11170).
  4-Trimethylammoniobutanal <=> 4-Trimethylammoniobutanoate. 4-Trimethylammoniobutanal + NAD+ + H2O <=> 4-Trimethylammoniobutanoate + NADH + H+ (R03283, EC 1.2.1.3). Catalysed by aldehyde dehydrogenase (NAD+): AK823_05680.
  2-Carboxy-2,5-dihydro-5-oxofuran-2-acetate <=> 3-Carboxy-cis,cis-muconate (R03307, EC 5.5.1.2). Catalysed by 3-carboxy-cis,cis-muconate cycloisomerase: AK823_05465.
  3-Carboxy-cis,cis-muconate <=> 3,4-Dihydroxybenzoate. 3,4-Dihydroxybenzoate + Oxygen <=> 3-Carboxy-cis,cis-muconate (R01631, EC 1.13.11.3). Catalysed by protocatechuate 3,4-dioxygenase, alpha subunit: AK823_05500; protocatechuate 3,4-dioxygenase, beta subunit: AK823_05495.
  2-Carboxy-2,5-dihydro-5-oxofuran-2-acetate <=> 2-Oxo-2,3-dihydrofuran-5-acetate. 2-Carboxy-2,5-dihydro-5-oxofuran-2-acetate <=> 2-Oxo-2,3-dihydrofuran-5-acetate + CO2 (R03470, EC 4.1.1.44). Catalysed by 4-carboxymuconolactone decarboxylase: AK823_09335; 3-oxoadipate enol-lactonase / 4-carboxymuconolactone decarboxylase: AK823_05490.
  3'-AMP <=> Adenosine. 3'-AMP + H2O <=> Adenosine + Orthophosphate (R01562, EC 3.1.3.6). Catalysed by 5'/3'-nucleotidase: AK823_04805.
  3'-UMP <=> Uridine. 3'-UMP + H2O <=> Uridine + Orthophosphate (R01877, EC 3.1.3.6). Catalysed by 5'/3'-nucleotidase: AK823_04805.
  Carbamate <=> Carbamoyl phosphate. ATP + Carbamate <=> ADP + Carbamoyl phosphate (R01395, EC 6.3.5.5). Catalysed by carbamoyl-phosphate synthase large subunit: AK823_03735, carB; carbamoyl-phosphate synthase small subunit: AK823_04475.
  Linoleate <=> Phosphatidylcholine. Phosphatidylcholine + H2O <=> 1-Acyl-sn-glycero-3-phosphocholine + Linoleate (R07064, EC 3.1.1.4). Catalysed by phospholipase A1/A2: AK823_01585.
  Glutaminyl-tRNA <=> L-Glutamine. ATP + L-Glutamine + tRNA(Gln) <=> AMP + Diphosphate + Glutaminyl-tRNA (R03652, EC 6.1.1.18). Catalysed by glutaminyl-tRNA synthetase: AK823_03860.
  Aminoacetone <=> Methylglyoxal. Aminoacetone + H2O + Oxygen <=> Methylglyoxal + Ammonia + Hydrogen peroxide (R02529, EC 1.4.3.21, 1.4.3.4). Catalysed by monoamine oxidase: AK823_07630, AK823_07645; primary-amine oxidase: tynA.
  Phylloquinone <=> Phylloquinol. Phylloquinone + NADH + H+ <=> Phylloquinol + NAD+ (R03816, EC 1.6.5.2). Catalysed by NAD(P)H dehydrogenase (quinone): AK823_03175, AK823_07655.
  Glutaminyl-tRNA <=> L-Glutamyl-tRNA(Gln). Glutaminyl-tRNA + L-Glutamate + Orthophosphate + ADP <=> L-Glutamyl-tRNA(Gln) + L-Glutamine + ATP + H2O (R03905, EC 6.3.5.7). Catalysed by aspartyl-tRNA(Asn)/glutamyl-tRNA(Gln) amidotransferase subunit A: AK823_01235, AK823_02865; aspartyl-tRNA(Asn)/glutamyl-tRNA(Gln) amidotransferase subunit B: gatB (AK823_02860); aspartyl-tRNA(Asn)/glutamyl-tRNA(Gln) amidotransferase subunit C: AK823_02870.
  3'-CMP <=> Cytidine. 3'-CMP + H2O <=> Cytidine + Orthophosphate (R02370, EC 3.1.3.6). Catalysed by 5'/3'-nucleotidase: AK823_04805.
  3-Hydroxyisovaleryl-CoA <=> 3-Methylcrotonyl-CoA. 3-Hydroxyisovaleryl-CoA <=> 3-Methylcrotonyl-CoA + H2O (R04137, EC 4.2.1.17). Catalysed by enoyl-CoA hydratase: AK823_06820; 3-hydroxyacyl-CoA dehydrogenase / enoyl-CoA hydratase / 3-hydroxybutyryl-CoA epimerase: AK823_06760; 3-hydroxyacyl-CoA dehydrogenase / enoyl-CoA hydratase / 3-hydroxybutyryl-CoA epimerase / enoyl-CoA isomerase: fadB.
  (2S,3S)-3-Hydroxy-2-methylbutanoyl-CoA <=> 2-Methylacetoacetyl-CoA. (2S,3S)-3-Hydroxy-2-methylbutanoyl-CoA + NAD+ <=> 2-Methylacetoacetyl-CoA + NADH + H+ (R04203, EC 1.1.1.35). Catalysed by 3-hydroxyacyl-CoA dehydrogenase / enoyl-CoA hydratase / 3-hydroxybutyryl-CoA epimerase: AK823_06760; 3-hydroxyacyl-CoA dehydrogenase / enoyl-CoA hydratase / 3-hydroxybutyryl-CoA epimerase / enoyl-CoA isomerase: fadB.
  (2S,3S)-3-Hydroxy-2-methylbutanoyl-CoA <=> 2-Methylbut-2-enoyl-CoA. (2S,3S)-3-Hydroxy-2-methylbutanoyl-CoA <=> 2-Methylbut-2-enoyl-CoA + H2O (R04204, EC 4.2.1.17). Catalysed by enoyl-CoA hydratase: AK823_06820; 3-hydroxyacyl-CoA dehydrogenase / enoyl-CoA hydratase / 3-hydroxybutyryl-CoA epimerase: AK823_06760; 3-hydroxyacyl-CoA dehydrogenase / enoyl-CoA hydratase / 3-hydroxybutyryl-CoA epimerase / enoyl-CoA isomerase: fadB.
  2-Methylbut-2-enoyl-CoA <=> (S)-2-Methylbutanoyl-CoA. (S)-2-Methylbutanoyl-CoA + Acceptor <=> 2-Methylbut-2-enoyl-CoA + Reduced acceptor (R03172, EC 1.3.8.7). Catalysed by acyl-CoA dehydrogenase: AK823_06515, AK823_06750.
  4-Hydroxyphenylethanol <=> 4-Hydroxyphenylacetaldehyde. 4-Hydroxyphenylethanol + NAD+ <=> 4-Hydroxyphenylacetaldehyde + NADH + H+ (R04304, EC 1.1.1.90). Catalysed by aryl-alcohol dehydrogenase: AK823_10230.
  5-Hydroxyindoleacetaldehyde <=> 5-Hydroxyindoleacetate. 5-Hydroxyindoleacetaldehyde + NAD+ + H2O <=> 5-Hydroxyindoleacetate + H+ + NADH (R04903, EC 1.2.1.3). Catalysed by aldehyde dehydrogenase (NAD+): AK823_05680.
  5-Hydroxykynurenamine <=> 4,6-Dihydroxyquinoline. 5-Hydroxykynurenamine + H2O + Oxygen <=> 4,6-Dihydroxyquinoline + Ammonia + Hydrogen peroxide + H2O (R04908, EC 1.4.3.4). Catalysed by monoamine oxidase: AK823_07630, AK823_07645.
  L-Selenocystathionine <=> Selenohomocysteine. L-Selenocystathionine + H2O <=> Selenohomocysteine + Ammonia + Pyruvate (R04941, EC 4.4.1.13). Catalysed by cysteine-S-conjugate beta-lyase: AK823_00060.
  Selenohomocysteine <=> L-Selenomethionine. Selenohomocysteine + 5-Methyltetrahydropteroyltri-L-glutamate <=> L-Selenomethionine + Tetrahydropteroyltri-L-glutamate (R09365, EC 2.1.1.13, 2.1.1.14). Catalysed by 5-methyltetrahydrofolate--homocysteine methyltransferase: AK823_02700; 5-methyltetrahydropteroyltriglutamate--homocysteine methyltransferase: AK823_13135.
  L-Selenomethionine <=> Selenomethionyl-tRNA(Met). ATP + L-Selenomethionine + tRNA(Met) <=> AMP + Diphosphate + Selenomethionyl-tRNA(Met) (R04773, EC 6.1.1.10). Catalysed by methionyl-tRNA synthetase: metG (AK823_08980).
  Guanosine 3'-phosphate <=> Guanosine. Guanosine 3'-phosphate + H2O <=> Guanosine + Orthophosphate (R02148, EC 3.1.3.6). Catalysed by 5'/3'-nucleotidase: AK823_04805.
  trans-3-Chloroacrylic acid <=> trans-3-Chloroallyl aldehyde. trans-3-Chloroallyl aldehyde + H2O <=> trans-3-Chloroacrylic acid + 2 H+ (R05237, EC 1.2.1.3). Catalysed by aldehyde dehydrogenase (NAD+): AK823_05680.
  trans-3-Chloroallyl aldehyde <=> trans-3-Chloro-2-propene-1-ol. trans-3-Chloro-2-propene-1-ol + NAD+ <=> trans-3-Chloroallyl aldehyde + NADH + H+ (R05233, EC 1.1.1.1). Catalysed by S-(hydroxymethyl)glutathione dehydrogenase / alcohol dehydrogenase: AK823_10210; alcohol dehydrogenase, propanol-preferring: AK823_09560.
  trans-3-Chloro-2-propene-1-ol <=> trans-1,3-Dichloropropene. trans-1,3-Dichloropropene + H2O <=> trans-3-Chloro-2-propene-1-ol + Hydrochloric acid (R05367, EC 3.8.1.5). Catalysed by haloalkane dehalogenase: AK823_10205.
  cis-3-Chloroacrylic acid <=> cis-3-Chloroallyl aldehyde. cis-3-Chloroallyl aldehyde + H2O <=> cis-3-Chloroacrylic acid + 2 H+ (R05238, EC 1.2.1.3). Catalysed by aldehyde dehydrogenase (NAD+): AK823_05680.
  cis-3-Chloroallyl aldehyde <=> cis-3-Chloro-2-propene-1-ol. cis-3-Chloro-2-propene-1-ol + NAD+ <=> cis-3-Chloroallyl aldehyde + NADH + H+ (R05234, EC 1.1.1.1). Catalysed by S-(hydroxymethyl)glutathione dehydrogenase / alcohol dehydrogenase: AK823_10210; alcohol dehydrogenase, propanol-preferring: AK823_09560.
  cis-3-Chloro-2-propene-1-ol <=> cis-1,3-Dichloropropene. cis-1,3-Dichloropropene + H2O <=> cis-3-Chloro-2-propene-1-ol + Hydrochloric acid (R05368, EC 3.8.1.5). Catalysed by haloalkane dehalogenase: AK823_10205.
  Chloroacetic acid <=> Chloroacetaldehyde. Chloroacetaldehyde + NAD+ + H2O <=> Chloroacetic acid + NADH + H+ (R05286, EC 1.2.1.3). Catalysed by aldehyde dehydrogenase (NAD+): AK823_05680.
  2-Chloroethanol <=> 1,2-Dichloroethane. 1,2-Dichloroethane + H2O <=> 2-Chloroethanol + Hydrochloric acid (R05284, EC 3.8.1.5). Catalysed by haloalkane dehalogenase: AK823_10205.
  Chloroacetic acid <=> Glycolate. Chloroacetic acid + H2O <=> Glycolate + Hydrochloric acid (R05287, EC 3.8.1.2). Catalysed by 2-haloacid dehalogenase: AK823_10190.
  Adipyl-CoA <=> 5-Carboxy-2-pentenoyl-CoA. Adipyl-CoA + FAD <=> 5-Carboxy-2-pentenoyl-CoA + FADH2 (R06943, EC 1.3.99.-). Catalysed by acyl-CoA dehydrogenase: AK823_06815.
  2-Chloromaleylacetate <=> 2-Maleylacetate. 2-Chloromaleylacetate + NADH <=> 2-Maleylacetate + NAD+ + Cl- (R05355, EC 1.3.1.32). Catalysed by maleylacetate reductase: AK823_06795.
  1-(1-Alkenyl)-sn-glycero-3-phosphoethanolamine <=> O-1-Alk-1-enyl-2-acyl-sn-glycero-3-phosphoethanolamine. O-1-Alk-1-enyl-2-acyl-sn-glycero-3-phosphoethanolamine + H2O <=> 1-(1-Alkenyl)-sn-glycero-3-phosphoethanolamine + Carboxylate (R07379, EC 3.1.1.4). Catalysed by phospholipase A1/A2: AK823_01585.
  (R)-Lipoate <=> Lipoyl-AMP. ATP + (R)-Lipoate <=> Diphosphate + Lipoyl-AMP (R07770, EC 6.3.1.20). Catalysed by lipoate---protein ligase: lplA.
  2-Fluorobenzoate <=> 2-Fluorocyclohexadiene-cis,cis-1,2-diol-1-carboxylate. 2-Fluorobenzoate + NADH + H+ + Oxygen <=> 2-Fluorocyclohexadiene-cis,cis-1,2-diol-1-carboxylate + NAD+ (R08100, EC 1.14.12.10). Catalysed by benzoate/toluate 1,2-dioxygenase subunit alpha: AK823_05000; benzoate/toluate 1,2-dioxygenase subunit beta: AK823_04995; benzoate/toluate 1,2-dioxygenase reductase component: AK823_04990.
  3-Fluorobenzoate <=> 5-Fluorocyclohexadiene-cis,cis-1,2-diol-1-carboxylate. 3-Fluorobenzoate + NADH + H+ + Oxygen <=> 5-Fluorocyclohexadiene-cis,cis-1,2-diol-1-carboxylate + NAD+ (R08109, EC 1.14.12.10). Catalysed by benzoate/toluate 1,2-dioxygenase subunit alpha: AK823_05000; benzoate/toluate 1,2-dioxygenase subunit beta: AK823_04995; benzoate/toluate 1,2-dioxygenase reductase component: AK823_04990.
  5-Fluorocyclohexadiene-cis,cis-1,2-diol-1-carboxylate <=> 4-Fluorocatechol. 5-Fluorocyclohexadiene-cis,cis-1,2-diol-1-carboxylate + NAD+ <=> 4-Fluorocatechol + NADH + CO2 + H+ (R08112, EC 1.3.1.25). Catalysed by dihydroxycyclohexadiene carboxylate dehydrogenase: AK823_04985.
  4-Fluorocatechol <=> 3-Fluoro-cis,cis-muconate. 4-Fluorocatechol + Oxygen <=> 3-Fluoro-cis,cis-muconate (R08115, EC 1.13.11.1). Catalysed by catechol 1,2-dioxygenase: AK823_05005.
  3-Fluoro-cis,cis-muconate <=> 4-Fluoromuconolactone (R08116, EC 5.5.1.1). Catalysed by muconate cycloisomerase: AK823_05015.
  4-Fluorobenzoate <=> 4-Fluorocyclohexadiene-cis,cis-1,2-diol-1-carboxylate. 4-Fluorobenzoate + NADH + H+ + Oxygen <=> 4-Fluorocyclohexadiene-cis,cis-1,2-diol-1-carboxylate + NAD+ (R08110, EC 1.14.12.10). Catalysed by benzoate/toluate 1,2-dioxygenase subunit alpha: AK823_05000; benzoate/toluate 1,2-dioxygenase subunit beta: AK823_04995; benzoate/toluate 1,2-dioxygenase reductase component: AK823_04990.
  4-Fluorocyclohexadiene-cis,cis-1,2-diol-1-carboxylate <=> 4-Fluorocatechol. 4-Fluorocyclohexadiene-cis,cis-1,2-diol-1-carboxylate + NAD+ <=> 4-Fluorocatechol + NADH + CO2 + H+ (R08113, EC 1.3.1.25). Catalysed by dihydroxycyclohexadiene carboxylate dehydrogenase: AK823_04985.
  L-Allothreonine <=> L-2-Amino-3-oxobutanoic acid. L-Allothreonine + NADP+ <=> L-2-Amino-3-oxobutanoic acid + NADPH + H+ (R10851, EC 1.1.1.381). Catalysed by 3-hydroxy acid dehydrogenase / malonic semialdehyde reductase: AK823_12430.
  (S)-2-Aminobutanoate <=> 2-Oxobutanoate. (S)-2-Aminobutanoate + 2-Oxoglutarate <=> 2-Oxobutanoate + L-Glutamate (R10991, EC 2.6.1.42). Catalysed by branched-chain amino acid aminotransferase: AK823_06460.
  (S)-2-Aminobutanoate <=> gamma-L-Glutamyl-L-2-aminobutyrate. ATP + L-Glutamate + (S)-2-Aminobutanoate <=> ADP + Orthophosphate + gamma-L-Glutamyl-L-2-aminobutyrate (R10993, EC 6.3.2.2). Catalysed by glutamate---cysteine ligase: AK823_00235.
  gamma-L-Glutamyl-L-2-aminobutyrate <=> Ophthalmate. ATP + gamma-L-Glutamyl-L-2-aminobutyrate + Glycine <=> ADP + Orthophosphate + Ophthalmate (R10994, EC 6.3.2.3). Catalysed by glutathione synthase: AK823_11180.
  (R)-Lipoate <=> Enzyme N6-(lipoyl)lysine. ATP + (R)-Lipoate + [Lipoyl-carrier protein]-L-lysine <=> Protein N6-(lipoyl)lysine + AMP + Diphosphate (R11143, EC 6.3.1.20). Catalysed by lipoate---protein ligase: lplA.
  H. pylori KDO2-lipid IVA <=> Stearoyl-KDO2-lipid IVA. Octadecanoyl-[acyl-carrier protein] + H. pylori KDO2-lipid IVA <=> Stearoyl-KDO2-lipid IVA + Acyl-carrier protein (R12193, EC 2.3.1.-). Catalysed by Kdo2-lipid IVA lauroyltransferase/acyltransferase: AK823_03770, AK823_06500.
  (R)-Lipoate <=> Lipoylprotein. ATP + (R)-Lipoate + Glycine cleavage system H <=> Lipoylprotein + AMP + Diphosphate (R12433, EC 6.3.1.20). Catalysed by lipoate---protein ligase: lplA.
  Dihydrolipoate <=> Dihydrolipoyl-AMP. ATP + Dihydrolipoate <=> Dihydrolipoyl-AMP + Diphosphate (R12434). Catalysed by lipoate---protein ligase: lplA.
  2-Aminoethylphosphonate <=> Phosphonoacetaldehyde. 2-Aminoethylphosphonate + Oxygen + H2O <=> Phosphonoacetaldehyde + Ammonia + Hydrogen peroxide (R13389, EC 1.5.3.27). Catalysed by 2-(methylaminoethyl)phosphonate oxidase: AK823_06920.
  D-Cysteate <=> Pyruvate. D-Cysteate + H2O <=> Pyruvate + HSO3- + Ammonia (R13759). Catalysed by L-cysteate sulfo-lyase: AK823_04080.
  Acyl-[acyl-carrier protein] + Malonyl-[acyl-carrier protein] <=> 3-Oxoacyl-[acyl-carrier protein] + CO2 + Acyl-carrier protein (R02768, EC 2.3.1.179, 2.3.1.41). Catalysed by 3-oxoacyl-[acyl-carrier-protein] synthase I: AK823_12045; 3-oxoacyl-[acyl-carrier-protein] synthase II: AK823_12470.
  1,3,4,6-Tetrachloro-1,4-cyclohexadiene + H2O <=> 2,4,5-Trichloro-2,5-cyclohexadiene-1-ol + Hydrochloric acid (R05369, EC 3.8.1.5). Catalysed by haloalkane dehalogenase: AK823_10205.
  2,4,5-Trichloro-2,5-cyclohexadiene-1-ol + H2O <=> 2,5-Dichloro-2,5-cyclohexadiene-1,4-diol + Hydrochloric acid (R05370, EC 3.8.1.5). Catalysed by haloalkane dehalogenase: AK823_10205.

## Other genes on the map
  AK823_09155: cytochrome C oxidase Cbb3 [K00404; EC 7.1.1.9]
  AK823_09160: peptidase S41 [K00405]
  AK823_09170: cytochrome C [K00406]
  AK823_09165: cytochrome C [K00407]
  AK823_08905: iron-sulfur protein [K00411; EC 7.1.1.8]
  AK823_08910: cytochrome B [K00412]
  AK823_08915: cytochrome C [K00413]
  AK823_05610: fatty acid desaturase [K00507; EC 1.14.19.1]
  AK823_12770: ATP synthase F0F1 subunit A [K02108]
  AK823_12760: ATP synthase subunit B [K02109]
  AK823_12765: ATP synthase subunit C [K02110]
  AK823_12750: ATP F0F1 synthase subunit alpha [K02111; EC 7.1.2.2, 7.2.2.1]
  AK823_12740: ATP synthase F0F1 subunit beta [K02112; EC 7.1.2.2, 7.2.2.1]
  AK823_12755: ATP synthase F0F1 subunit delta [K02113]
  AK823_12735: ATP synthase F0F1 subunit epsilon [K02114]
  AK823_12745: ATP F0F1 synthase subunit gamma [K02115]
  AK823_12995: peptidoglycan synthetase [K03587; EC 3.4.16.4]
  AK823_09810: peptidoglycan transglycosylase [K03814; EC 2.4.99.28]
  AK823_08315: penicillin-binding protein [K05365; EC 2.4.99.28, 3.4.16.4]
  AK823_11965: penicillin-binding protein 1A [K05366; EC 2.4.99.28, 3.4.16.4]
  AK823_03790: penicillin-binding protein [K05515; EC 3.4.16.4]
  AK823_04795: D-alanyl-D-alanine carboxypeptidase [K07258; EC 3.4.16.4]
  AK823_02595: D-alanyl-D-alanine carboxypeptidase [K07259; EC 3.4.16.4, 3.4.21.-]
  AK823_00835: fatty acid desaturase [K22769; EC 1.14.19.-]
  AK823_00840: oxidoreductase [K22770]
  AK823_01945: fumarylacetoacetate hydrolase [K29029; EC 5.3.2.2]

## Modules complete in this genome
  Valine/isoleucine biosynthesis, pyruvate => valine / 2-oxobutanoate => isoleucine (M00019)
  Serine biosynthesis, glycerate-3P => serine (M00020)
  Tryptophan biosynthesis, chorismate => tryptophan (M00023)
  Phenylalanine biosynthesis, chorismate => phenylpyruvate => phenylalanine (M00024)
  Histidine biosynthesis, PRPP => histidine (M00026)
  Ornithine biosynthesis, glutamate => ornithine (M00028)
  De novo purine biosynthesis, PRPP + glutamine => IMP (M00048)
  Adenine ribonucleotide biosynthesis, IMP => ADP,ATP (M00049)
  Guanine ribonucleotide biosynthesis, IMP => GDP,GTP (M00050)
  Pyrimidine ribonucleotide biosynthesis, UMP => UDP/UTP,CDP/CTP (M00052)
  Cytochrome c oxidase, cbb3-type (M00156)
  Polyamine biosynthesis, arginine => ornithine => putrescine (M00134)
  Deoxyribonucleotide biosynthesis, ADP/GDP/CDP/UDP => dATP/dGTP/dCTP/dUTP (M00053)
  Tyrosine biosynthesis, chorismate => arogenate => tyrosine (M00040)
  beta-Oxidation, acyl-CoA synthesis (M00086)
  CMP-KDO biosynthesis, ribulose-5P => CMP-KDO (M00063)
  C1-unit interconversion, prokaryotes (M00140)
  Histidine degradation, histidine => N-formiminoglutamate => glutamate (M00045)
  NADH:quinone oxidoreductase, prokaryotes (M00144)
  Succinate dehydrogenase, prokaryotes (M00149)
  Citrate cycle, first carbon oxidation, oxaloacetate => 2-oxoglutarate (M00010)
  Citrate cycle, second carbon oxidation, 2-oxoglutarate => oxaloacetate (M00011)
  Glyoxylate cycle (M00012)
  PRPP biosynthesis, ribose-5P => PRPP (M00005)
  Glutathione biosynthesis, glutamate => glutathione (M00118)
  Pentose phosphate pathway, non-oxidative phase, fructose-6P => ribose-5P (M00007)
  Citrate cycle (TCA cycle, Krebs cycle) (M00009)
  Proline biosynthesis, glutamate => proline (M00015)
  Lysine biosynthesis, succinyl-DAP pathway, aspartate => lysine (M00016)
  Threonine biosynthesis, aspartate => homoserine => threonine (M00018)
  Coenzyme A biosynthesis, pantothenate => CoA (M00120)
  Heme biosynthesis, plants and bacteria, glutamate => heme (M00121)
  Biotin biosynthesis, pimeloyl-ACP/CoA => biotin (M00123)
  Cytochrome bc1 complex respiratory unit (M00151)
  Benzene degradation, benzene => catechol (M00548)
  Betaine biosynthesis, choline => betaine (M00555)
  Glycine cleavage system (M00621)
  Benzoate degradation, benzoate => catechol / methylbenzoate => methylcatechol (M00551)
  Catechol ortho-cleavage, catechol => 3-oxoadipate (M00568)
  Isoleucine biosynthesis, threonine => 2-oxobutanoate => isoleucine (M00570)
  F-type ATPase, prokaryotes and chloroplasts (M00157)
  Phosphate acetyltransferase-acetate kinase pathway, acetyl-CoA => acetate (M00579)
  Leucine biosynthesis, 2-oxoisovalerate => 2-oxoisocaproate (M00432)
  Fatty acid biosynthesis, elongation (M00083)
  CAM (Crassulacean acid metabolism), dark (M00168)
  Pyruvate oxidation, pyruvate => acetyl-CoA (M00307)
  beta-Oxidation (M00087)
  Phosphatidylethanolamine (PE) biosynthesis, PA => PS => PE (M00093)
  Arginine biosynthesis, ornithine => arginine (M00844)
  Siroheme biosynthesis, glutamyl-tRNA => siroheme (M00846)
  Lipoic acid biosynthesis, plants and bacteria, octanoyl-ACP => dihydrolipoyl-E2/H (M00881)
  Molybdenum cofactor biosynthesis, GTP => molybdenum cofactor (M00880)
  Pyrimidine deoxyribonucleotide biosynthesis, UDP => dTTP (M00938)
  Proline degradation, proline => glutamate (M00970)
  Guanine ribonucleotide degradation, GMP => Urate (M00959)
  UDP-GlcNAc biosynthesis, prokaryotes, Fru-6P => UDP-GlcNAc (M00909)
  Adenine ribonucleotide degradation, AMP => Urate (M00958)
  UDP-MurNAc biosynthesis, Fru-6P => UDP-MurNAc (M00995)
  UDP-GalNAcA biosynthesis, UDP-GlcNAc => UDP-GalNAcA (M01036)
  PreQ1 biosynthesis, GTP => 7-Aminomethyl-7-deazaguanine (M00988)
  Dimethylsulfoniopropionate (DMSP) degradation, cleavage pathway, DMSP => propionyl-CoA (M00993)
  UDP-MurNAc biosynthesis, anhMurNAc => UDP-MurNAc (M00996)
  Methylcitrate cycle (M00982)
